beta-Alanine metabolism in Acinetobacter baumannii strain 470.3352
Subsystem of iCN718 strain model 470.3352, a genome-scale metabolic model of Acinetobacter baumannii strain 470.3352. It holds 5 reactions and 7 genes.

reaction | equation | compartment | EC | gene rule | PMID
BAMPPALDOX: Beta-Aminopropion aldehyde NAD+ oxidoreductase | Beta-Aminopropion aldehyde + H2O + NAD+ -> Beta-Alanine + 2 H+ + NADH | cytosol | - | ABAYE1028 or ABAYE1460 or ABAYE2333 or ABAYE2837 | -
APATr: B alanine pyruvate aminotransferase | Beta-Alanine + Pyruvate <-> L-Alanine + Malonate semialdehyde | cytosol | 2.6.1.18 | ABAYE1295 | -
ALAB | 2-Oxoglutarate + Beta-Alanine <-> L-Glutamate + All-trans-Octaprenyl diphosphate | cytosol | - | - | -
ASP1DC: Aspartate 1-decarboxylase | L-Aspartate + H+ -> Beta-Alanine + CO2 | cytosol | 4.1.1.11, 4.1.1.15 | ABAYE2984 | -
CAO | 1 3 Diaminopropane + O2 <-> 3 Aminopropanal + Hydrogen peroxide + Ammonium | cytosol | - | tynA | -